glucosinolate biosynthesis from pentahomomethionine in an organism or community that the file does not name
Subsystem of L_lactis_NZ9000 (DriesClose/Validation-PaRMMoSaHN), a genome-scale metabolic model of an organism or community that the file does not name. It holds 7 reactions and 3 genes.

- H2O + L-Cysteine → H+ + Pyruvate + NH3 + H2S in the cytosol. L-Cysteine hydrogen-sulfide-lyase (deaminating; pyruvate-forming) (EC 4.4.1.1, 4.2.1.15), encoded by KDHFCO_00490 or KDHFCO_09215 or KDHFCO_11355. KEGG R00782; MetaNetX MNXR96994.
- H2O + L-Cystine ⇌ Pyruvate + NH3 + Thiocysteine in the cytosol. L-Cystine L-Cysteine-lyase (deaminating) (EC 4.4.1.1, 4.2.1.15), encoded by KDHFCO_00490 or KDHFCO_09215 or KDHFCO_11355. KEGG R02408; MetaNetX MNXR96943.
- H2O + Cystathionine → Pyruvate + NH3 + Homocysteine in the cytosol. Cystathionine L-homocysteine-lyase (deaminating) (EC 4.4.1.13, 4.4.1.6, 4.4.1.8), encoded by KDHFCO_00490 or KDHFCO_09215.
- H2O + Selenocystathionine → Pyruvate + NH3 + Selenohomocysteine in the cytosol. Selenocystathionine L-homocysteine-lyase (deaminating) (EC 4.4.1.13, 4.4.1.6, 4.4.1.8), encoded by KDHFCO_00490 or KDHFCO_09215. KEGG R04941; MetaNetX MNXR104316.
- H2O + H+ + S-Alkyl-L-cysteine → Pyruvate + NH3 + Alkyl thiol in the cytosol. S-Alkyl-L-cysteine alkylthiol-lyase (deaminating) (EC 4.4.1.13, 4.4.1.6, 4.4.1.8), encoded by KDHFCO_00490 or KDHFCO_09215. KEGG R02953; MetaNetX MNXR107849.
- H2O + H+ + S-Aryl-L-cysteine → Pyruvate + NH3 + RSH in the cytosol. RS-CH2-CH(NH3+)COO- thiol-lyase (deaminating) (EC 4.4.1.13, 4.4.1.6, 4.4.1.8), encoded by KDHFCO_00490 or KDHFCO_09215. KEGG R03528; MetaNetX MNXR108231.
- H2O + (2R)-2-azaniumyl-4-{[(2R)-2-azaniumyl-2-carboxylatoethyl]sulfanyl}butanoate → Pyruvate + NH3 + Homocysteine in the cytosol. L-cystathionine L-homocysteine-lyase (deaminating; pyruvate-forming) (EC 4.4.1.13, 4.4.1.6, 4.4.1.8), encoded by KDHFCO_00490 or KDHFCO_09215.